Citric Acid Cycle in an organism or community that the file does not name
Subsystem of SRR9206459.asm1 (Gibbons-Lab/2021_microbiome_course_data), a genome-scale metabolic model of an organism or community that the file does not name. It holds 12 reactions and 12 genes.
The model file names no subsystems; reactions are grouped by the subsystem or pathway that their identifiers have in BiGG, VMH, KEGG or MetaCyc, so a group may be only a fragment of its pathway.

1. Aconitate hydratase, EC 4.2.1.3
   Citrate ⇌ Isocitrate  (cytosol)
   Genes: k141_32_26 or (k141_32_25 and k141_32_26)

2. Aconitase (half-reaction B, Isocitrate hydro-lyase), EC 4.2.1.3
   Cis-Aconitate + H2O ⇌ Isocitrate  (cytosol)
   Genes: k141_32_26

3. Isocitrate dehydrogenase (NADP), EC 1.1.1.42
   Isocitrate + NADP+ ⇌ 2-Oxoglutarate + CO2 + NADPH  (cytosol)
   Genes: k141_32_28

4. 2-Oxogluterate dehydrogenase, EC 1.2.1.52, 1.2.4.2, 1.8.1.4, 2.3.1.61
   2-Oxoglutarate + CoA + NAD+ → CO2 + NADH + Succinyl-CoA  (cytosol)
   Genes: k141_17_129 or k141_47_172 or (k141_17_129 and k141_47_172)

5. MNXR84838
   2-Oxoglutarate + CoA + 2 Oxidized ferredoxin → CO2 + 2 Reduced ferredoxin + H+ + Succinyl-CoA  (cytosol)
   Genes: k141_29_260 and k141_29_261

6. Aconitase (half-reaction A, Citrate hydro-lyase), EC 4.2.1.3
   Citrate ⇌ Cis-Aconitate + H2O  (cytosol)
   Genes: k141_32_26

7. FRD, EC 1.3.5.1
   FADH2 + Fumarate → FAD + Succinate  (cytosol)
   Genes: k141_48_239

8. Fumarate reductase
   Fumarate + Menaquinol 8 → Menaquinone 8 + Succinate  (cytosol)
   Genes: k141_2_105 or k141_48_239 or (k141_2_105 and k141_48_239)

9. Fumarate reductase, EC 1.3.99.1
   2-Demethylmenaquinol 8 + Fumarate → 2-Demethylmenaquinone 8 + Succinate  (cytosol)
   Genes: k141_2_105 or k141_48_239 or (k141_2_105 and k141_48_239)

10. Fumarase, EC 4.2.1.2
   Fumarate + H2O ⇌ L-Malate  (cytosol)
   Genes: k141_47_176 or k141_48_320

11. Malate dehydrogenase, EC 1.1.1.299, 1.1.1.37
   L-Malate + NAD+ ⇌ H+ + NADH + Oxaloacetate  (cytosol)
   Genes: k141_48_212

12. Succinate dehydrogenase, EC 1.3.5.1
   FADH2 + Fumarate → FAD + Succinate  (cytosol)
   Genes: k141_2_105 or k141_48_239